De Novo Triacylglycerol Biosynthesis TG(i-24:0/16:0/i-16:0) (SMP0104444, PW105484)

Organism: Mus musculus
Category: Metabolic

Description
A triglyceride (TG, triacylglycerol, TAG, or triacylglyceride) is an ester derived from glycerol and three fatty acids. Triglycerides are the main constituents of body fat in humans and other animals, as well as vegetable fat. They are also present in the blood to enable the bidirectional transference of adipose fat and blood glucose from the liver, and are a major component of human skin oils (Wikipedia). De novo biosynthesis of triglycerides is also known as the phosphatidic acid pathway, and it is mainly associated with the liver and adipose tissue. All membrane-localized enzymes are coloured dark green in the image. First, dihydroxyacetone phosphate (or glycerone phosphate) from glycolysis is used by the cytosolic enzyme glycerol-3-phosphate dehydrogenase [NAD(+)] to synthesize sn-glycerol 3-phosphate. Second, the mitochondrial outer membrane enzyme glycerol-3-phosphate acyltransferase esterifies an acyl-group to the sn-1 position of sn-glycerol 3-phosphate to form 1-acyl-sn-glycerol 3-phosphate (lysophosphatidic acid or LPA). The next three steps are localized to the endoplasmic reticulum membrane. The enzyme 1-acyl-sn-glycerol-3-phosphate acyltransferase converts LPA into phosphatidic acid (1,2-diacyl-sn-glycerol 3-phosphate) by esterifying an acyl-group to the sn-2 position of the glycerol backbone. Next, magnesium-dependent phosphatidate phosphatase catalyzes the conversion of phosphatidic acid into diacylglycerol. Last, the enzyme diacylglycerol O-acyltransferase synthesizes triacylglycerol from diacylglycerol and a fatty acyl-CoA.

Reactions and transport
1. NADH + Dihydroxyacetone phosphate + Hydrogen Ion => NAD + Glycerol 3-phosphate; catalysed by Glycerol-3-phosphate dehydrogenase [NAD(+)], cytoplasmic (Gpd1)
2. Isotetracosanoyl-CoA + Glycerol 3-phosphate => Coenzyme A + LPA(i-24:0/0:0); catalysed by Glycerol-3-phosphate acyltransferase 1, mitochondrial (Gpam)
3. Transport: LPA(i-24:0/0:0) [Mitochondrial Outer Membrane] => LPA(i-24:0/0:0) [Endoplasmic Reticulum Membrane]
4. Palmityl-CoA + LPA(i-24:0/0:0) => Coenzyme A + PA(i-24:0/16:0); catalysed by 1-acyl-sn-glycerol-3-phosphate acyltransferase beta (Agpat2)
5. PA(i-24:0/16:0) + Water => DG(i-24:0/16:0/0:0) + Phosphate; catalysed by Phosphatidate phosphatase LPIN1 (Lpin1)
6. Isohexadecanoyl-CoA + DG(i-24:0/16:0/0:0) => Coenzyme A + TG(i-24:0/16:0/i-16:0); catalysed by Diacylglycerol O-acyltransferase 1 (Dgat1)

Linked pathways
Glycolysis via Dihydroxyacetone phosphate

Proteins
Diacylglycerol O-acyltransferase 1 (Dgat1, Q9Z2A7); Glycerol-3-phosphate acyltransferase 1, mitochondrial (Gpam, Q61586); Phosphatidate phosphatase LPIN1 (Lpin1, Q91ZP3); 1-acyl-sn-glycerol-3-phosphate acyltransferase beta (Agpat2, Q8K3K7); Glycerol-3-phosphate dehydrogenase [NAD(+)], cytoplasmic (Gpd1, P13707)

Metabolites
Coenzyme A; DG(i-24:0/16:0/0:0); Dihydroxyacetone phosphate; Glycerol 3-phosphate; Hydrogen Ion; Isohexadecanoyl-CoA; Isotetracosanoyl-CoA; LPA(i-24:0/0:0); NAD; NADH; PA(i-24:0/16:0); Palmityl-CoA; Phosphate; TG(i-24:0/16:0/i-16:0); Water